1502943.3 (emmamglass/ProbioticsAndWomensHealth): Carbon fixation in photosynthetic organisms
Organism: Veillonella seminalis
3 reactions and 5 genes.
The model file names no subsystems; reactions are grouped by the subsystem or pathway that their identifiers have in BiGG, VMH, KEGG or MetaCyc, so a group may be only a fragment of its pathway.
Gene identifiers with a prefix, such as vpr:Vpar_1263, appear to be sequence matches in KEGG and can belong to other species.

reaction | equation | compartment | EC | gene rule | PMID
3-phospho-D-glycerate carboxy-lyase (dimerizing) | H2O + CO2 + D-Ribulose 1,5-bisphosphate <-> 2 H+ + 2 3-Phosphoglycerate | cytosol | 4.1.1.39 | vpr:Vpar_1263 or plm:Plim_1373 | -
Transketolase, Putative | D-fructose-6-phosphate + Glyceraldehyde3-phosphate <-> D-Xylulose5-phosphate + D-Erythrose4-phosphate | cytosol | 2.2.1.1 | vdn:NCTC11831_01145 or vdn:NCTC11831_01146 | -
Sedoheptulose 1,7-Bisphosphate D-Glyceraldehyde-3-Phosphate-Lyase | D-Erythrose4-phosphate + Glycerone-phosphate <-> Sedoheptulose 1,7-bisphosphate | cytosol | 4.1.2.-, 4.1.2.13 | vat:B7L28_05700 | -